Vitamin B2 metabolism in Enterococcus faecalis B3126
Subsystem of AGORA2 Enterococcus faecalis B3126, a genome-scale metabolic model of Enterococcus faecalis B3126, version 2.01. It holds 6 reactions and 7 genes.

1. Ferroxidase, EC 1.16.3.1
   4 Fe2+ + 4 H+ + O2 → 4 Fe3+ + 2 H2O  (cytosol)
   Genes: SAU_RS19260 or SAU_RS07395

2. GTP diphosphokinase, EC 2.7.6.5
   ATP + GTP → AMP + Guanosine 3-diphosphate 5-triphosphate + H+  (cytosol)
   Genes: SAU_RS13965 or SAU_RS16895

3. 5-Nucleotidase (dTMP), EC 3.1.3.35, 3.1.3.5, 3.1.3.89
   H2O + NMN → phosphate + N-Ribosylnicotinamide  (cytosol)
   Genes: SAU_RS04530

4. pyrimidine phosphatase, EC 3.1.3.-
   5-Amino-6-(5-phosphoribitylamino)uracil + H2O → 4-(1-D-Ribitylamino)-5-aminouracil + phosphate  (cytosol)
   Genes: 1157364.3.1034.peg

5. Riboflavin Kinase, EC 2.7.1.26
   ATP + Riboflavin → ADP + FMN + H+  (cytosol)
   Genes: 1157364.3.1277_17_19.peg

6. FMN Adenylyltransferase, EC 2.7.7.2
   ATP + FMN + H+ → FAD + Diphosphate  (cytosol)
   Genes: 1157364.3.1277_17_19.peg

Genes: SAU_RS19260, SAU_RS07395, 1157364.3.1277_17_19.peg, SAU_RS13965, SAU_RS16895, SAU_RS04530, 1157364.3.1034.peg